# Valine, leucine and isoleucine degradation - Burkholderia pseudomallei NAU35A-3
KEGG pathway bpsa00280
Organism: Burkholderia pseudomallei NAU35A-3 (Prokaryotes > Bacteria > Betaproteobacteria > Burkholderia)
The steps and any description are KEGG's general ones. This genome's genes are matched to them by orthology.
Class: Metabolism > Amino acid metabolism

## Leucine degradation, leucine => acetoacetate + acetyl-CoA (module M00036, complete in this genome)
1) L-Leucine <=> 4-Methyl-2-oxopentanoate. L-Leucine + 2-Oxoglutarate <=> 4-Methyl-2-oxopentanoate + L-Glutamate (R01090, EC 2.6.1.42). Catalysed by branched-chain amino acid aminotransferase: ilvE (BBU_1386), ilvE (BBU_4204).
2) 4-Methyl-2-oxopentanoate + Enzyme N6-(lipoyl)lysine => [Dihydrolipoyllysine-residue (2-methylpropanoyl)transferase] S-(3-methylbutanoyl)dihydrolipoyllysine. 4-Methyl-2-oxopentanoate + Thiamin diphosphate <=> 3-Methyl-1-hydroxybutyl-ThPP + CO2 (R07601, EC 1.2.4.4). Catalysed by 2-oxoisovalerate dehydrogenase E1 component subunit alpha: bkdA1 (BBU_3716); 2-oxoisovalerate dehydrogenase E1 component subunit beta: bkdA2 (BBU_3717). Then: 3-Methyl-1-hydroxybutyl-ThPP + Enzyme N6-(lipoyl)lysine <=> [Dihydrolipoyllysine-residue (2-methylpropanoyl)transferase] S-(3-methylbutanoyl)dihydrolipoyllysine + Thiamin diphosphate (R07602, EC 1.2.4.4). Catalysed by 2-oxoisovalerate dehydrogenase E1 component subunit alpha: bkdA1; 2-oxoisovalerate dehydrogenase E1 component subunit beta: bkdA2.
3) [Dihydrolipoyllysine-residue (2-methylpropanoyl)transferase] S-(3-methylbutanoyl)dihydrolipoyllysine => 3-Methylbutanoyl-CoA + Enzyme N6-(dihydrolipoyl)lysine. 3-Methylbutanoyl-CoA + Enzyme N6-(dihydrolipoyl)lysine <=> CoA + [Dihydrolipoyllysine-residue (2-methylpropanoyl)transferase] S-(3-methylbutanoyl)dihydrolipoyllysine (R04097, EC 2.3.1.168). Catalysed by 2-oxoisovalerate dehydrogenase E2 component (dihydrolipoyl transacylase): bkdB (BBU_3718).
4) Enzyme N6-(dihydrolipoyl)lysine => Enzyme N6-(lipoyl)lysine. Enzyme N6-(dihydrolipoyl)lysine + NAD+ <=> Enzyme N6-(lipoyl)lysine + NADH + H+ (R07618, EC 1.8.1.4). Catalysed by dihydrolipoyl dehydrogenase: lpdA (BBU_3263), lpdA (BBU_3719), lpdA (BBU_612).
5) From the product of step 3: 3-Methylbutanoyl-CoA => 3-Methylcrotonyl-CoA. 3-Methylbutanoyl-CoA + FAD <=> 3-Methylcrotonyl-CoA + FADH2 (R04095, EC 1.3.8.4, 1.3.8.7). Catalysed by acyl-CoA dehydrogenase: BBU_1537, BBU_1639, BBU_3969, BBU_4154, BBU_970; isovaleryl-CoA dehydrogenase: BBU_4590.
6) 3-Methylcrotonyl-CoA => 3-Methylglutaconyl-CoA. ATP + 3-Methylcrotonyl-CoA + HCO3- <=> ADP + Orthophosphate + 3-Methylglutaconyl-CoA (R04138, EC 6.4.1.4). Catalysed by 3-methylcrotonyl-CoA carboxylase alpha subunit: BBU_4593; 3-methylcrotonyl-CoA carboxylase beta subunit: BBU_4591.
7) 3-Methylglutaconyl-CoA <=> (S)-3-Hydroxy-3-methylglutaryl-CoA. (S)-3-Hydroxy-3-methylglutaryl-CoA <=> 3-Methylglutaconyl-CoA + H2O (R02085, EC 4.2.1.18). Catalysed by methylglutaconyl-CoA hydratase: BBU_4592.
8) (S)-3-Hydroxy-3-methylglutaryl-CoA => Acetoacetate. (S)-3-Hydroxy-3-methylglutaryl-CoA <=> Acetyl-CoA + Acetoacetate (R01360, EC 4.1.3.4). Catalysed by hydroxymethylglutaryl-CoA lyase: BBU_1805.

## Further reactions
- 3-Methyl-2-oxobutanoic acid + Thiamin diphosphate => 2-Methyl-1-hydroxypropyl-ThPP. 3-Methyl-2-oxobutanoic acid + Thiamin diphosphate <=> 2-Methyl-1-hydroxypropyl-ThPP + CO2 (R07599, EC 1.2.4.4). Catalysed by 2-oxoisovalerate dehydrogenase E1 component subunit alpha: bkdA1; 2-oxoisovalerate dehydrogenase E1 component subunit beta: bkdA2.
- 2-Methyl-1-hydroxypropyl-ThPP + Enzyme N6-(lipoyl)lysine <=> [Dihydrolipoyllysine-residue (2-methylpropanoyl)transferase] S-(2-methylpropanoyl)dihydrolipoyllysine + Thiamin diphosphate (R07600, EC 1.2.4.4). Catalysed by 2-oxoisovalerate dehydrogenase E1 component subunit alpha: bkdA1; 2-oxoisovalerate dehydrogenase E1 component subunit beta: bkdA2.
- (S)-3-Methyl-2-oxopentanoic acid + Thiamin diphosphate => 2-Methyl-1-hydroxybutyl-ThPP. (S)-3-Methyl-2-oxopentanoic acid + Thiamin diphosphate <=> 2-Methyl-1-hydroxybutyl-ThPP + CO2 (R07603, EC 1.2.4.4). Catalysed by 2-oxoisovalerate dehydrogenase E1 component subunit alpha: bkdA1; 2-oxoisovalerate dehydrogenase E1 component subunit beta: bkdA2.
- Enzyme N6-(lipoyl)lysine + 2-Methyl-1-hydroxybutyl-ThPP => [Dihydrolipoyllysine-residue (2-methylpropanoyl)transferase] S-(2-methylbutanoyl)dihydrolipoyllysine + Thiamin diphosphate. 2-Methyl-1-hydroxybutyl-ThPP + Enzyme N6-(lipoyl)lysine <=> [Dihydrolipoyllysine-residue (2-methylpropanoyl)transferase] S-(2-methylbutanoyl)dihydrolipoyllysine + Thiamin diphosphate (R07604, EC 1.2.4.4). Catalysed by 2-oxoisovalerate dehydrogenase E1 component subunit alpha: bkdA1; 2-oxoisovalerate dehydrogenase E1 component subunit beta: bkdA2.
- [Dihydrolipoyllysine-residue (2-methylpropanoyl)transferase] S-(2-methylbutanoyl)dihydrolipoyllysine => (S)-2-Methylbutanoyl-CoA + Enzyme N6-(dihydrolipoyl)lysine. (S)-2-Methylbutanoyl-CoA + Enzyme N6-(dihydrolipoyl)lysine <=> CoA + [Dihydrolipoyllysine-residue (2-methylpropanoyl)transferase] S-(2-methylbutanoyl)dihydrolipoyllysine (R03174, EC 2.3.1.168). Catalysed by 2-oxoisovalerate dehydrogenase E2 component (dihydrolipoyl transacylase): bkdB.
- (S)-2-Methylbutanoyl-CoA => 2-Methylbut-2-enoyl-CoA. (S)-2-Methylbutanoyl-CoA + Acceptor <=> 2-Methylbut-2-enoyl-CoA + Reduced acceptor (R03172, EC 1.3.8.7). Catalysed by acyl-CoA dehydrogenase: BBU_1537, BBU_1639, BBU_3969, BBU_4154, BBU_970.
- 2-Methylbut-2-enoyl-CoA => (2S,3S)-3-Hydroxy-2-methylbutanoyl-CoA. (2S,3S)-3-Hydroxy-2-methylbutanoyl-CoA <=> 2-Methylbut-2-enoyl-CoA + H2O (R04204, EC 4.2.1.17). Catalysed by enoyl-CoA hydratase: BBU_2510; 3-hydroxyacyl-CoA dehydrogenase / enoyl-CoA hydratase / 3-hydroxybutyryl-CoA epimerase: BBU_2040.
- (2S,3S)-3-Hydroxy-2-methylbutanoyl-CoA <=> 2-Methylacetoacetyl-CoA. (2S,3S)-3-Hydroxy-2-methylbutanoyl-CoA + NAD+ <=> 2-Methylacetoacetyl-CoA + NADH + H+ (R04203, EC 1.1.1.35). Catalysed by 3-hydroxyacyl-CoA dehydrogenase / enoyl-CoA hydratase / 3-hydroxybutyryl-CoA epimerase: BBU_2040.
- 2-Methylacetoacetyl-CoA => Propanoyl-CoA + Acetyl-CoA. Propanoyl-CoA + Acetyl-CoA <=> CoA + 2-Methylacetoacetyl-CoA (R00927, EC 2.3.1.16). Catalysed by acetyl-CoA acyltransferase: BBU_121, BBU_1501.
- Acetyl-CoA <=> Acetoacetyl-CoA. 2 Acetyl-CoA <=> CoA + Acetoacetyl-CoA (R00238, EC 2.3.1.16, 2.3.1.9). Catalysed by acetyl-CoA C-acetyltransferase: BBU_121, BBU_1753, BBU_2041, BBU_231, BBU_237; acetyl-CoA acyltransferase: BBU_121, BBU_1501.
- [Dihydrolipoyllysine-residue (2-methylpropanoyl)transferase] S-(2-methylpropanoyl)dihydrolipoyllysine => 2-Methylpropanoyl-CoA + Enzyme N6-(dihydrolipoyl)lysine. 2-Methylpropanoyl-CoA + Enzyme N6-(dihydrolipoyl)lysine <=> CoA + [Dihydrolipoyllysine-residue (2-methylpropanoyl)transferase] S-(2-methylpropanoyl)dihydrolipoyllysine (R02662, EC 2.3.1.168). Catalysed by 2-oxoisovalerate dehydrogenase E2 component (dihydrolipoyl transacylase): bkdB.
- 2-Methylpropanoyl-CoA => 2-Methylprop-2-enoyl-CoA. 2-Methylpropanoyl-CoA + Acceptor <=> 2-Methylprop-2-enoyl-CoA + Reduced acceptor (R02661, EC 1.3.8.7). Catalysed by acyl-CoA dehydrogenase: BBU_1537, BBU_1639, BBU_3969, BBU_4154, BBU_970.
- 2-Methylprop-2-enoyl-CoA => (S)-3-Hydroxyisobutyryl-CoA. 2-Methylprop-2-enoyl-CoA + H2O <=> (S)-3-Hydroxyisobutyryl-CoA (R04224, EC 4.2.1.17). Catalysed by enoyl-CoA hydratase: BBU_2510; 3-hydroxyacyl-CoA dehydrogenase / enoyl-CoA hydratase / 3-hydroxybutyryl-CoA epimerase: BBU_2040.
- (S)-3-Hydroxyisobutyrate <=> (S)-Methylmalonate semialdehyde. (S)-3-Hydroxyisobutyrate + NAD+ <=> (S)-Methylmalonate semialdehyde + NADH + H+ (R05066, EC 1.1.1.31). Catalysed by 3-hydroxyisobutyrate dehydrogenase: BBU_3726, mmsB (BBU_5426).
- (S)-Methylmalonate semialdehyde => Methylmalonate. (S)-Methylmalonate semialdehyde + NAD+ + H2O <=> Methylmalonate + NADH + H+ (R03869, EC 1.2.1.3). Catalysed by aldehyde dehydrogenase (NAD+): BBU_1160, BBU_248.
- 3-Methylcrotonyl-CoA <=> 3-Hydroxyisovaleryl-CoA. 3-Hydroxyisovaleryl-CoA <=> 3-Methylcrotonyl-CoA + H2O (R04137, EC 4.2.1.17). Catalysed by enoyl-CoA hydratase: BBU_2510; 3-hydroxyacyl-CoA dehydrogenase / enoyl-CoA hydratase / 3-hydroxybutyryl-CoA epimerase: BBU_2040.
- Acetoacetate <=> Acetoacetyl-CoA. Succinyl-CoA + Acetoacetate <=> Succinate + Acetoacetyl-CoA (R00410, EC 2.8.3.5). Catalysed by 3-oxoacid CoA-transferase subunit A: BBU_660; 3-oxoacid CoA-transferase subunit B: BBU_659.
- L-Valine <=> 3-Methyl-2-oxobutanoic acid. L-Valine + 2-Oxoglutarate <=> 3-Methyl-2-oxobutanoic acid + L-Glutamate (R01214, EC 2.6.1.42). Catalysed by branched-chain amino acid aminotransferase: ilvE.
- 2-Methyl-3-oxopropanoate => Propanoyl-CoA. 2-Methyl-3-oxopropanoate + CoA + NAD+ <=> Propanoyl-CoA + CO2 + NADH + H+ (R00922, EC 1.2.1.27). Catalysed by malonate-semialdehyde dehydrogenase (acetylating) / methylmalonate-semialdehyde dehydrogenase: mmsA (BBU_2115), mmsA (BBU_5298), mmsA (BBU_5427).
- L-Isoleucine <=> (S)-3-Methyl-2-oxopentanoic acid. L-Isoleucine + 2-Oxoglutarate <=> (S)-3-Methyl-2-oxopentanoic acid + L-Glutamate (R02199, EC 2.6.1.42). Catalysed by branched-chain amino acid aminotransferase: ilvE.
- L-3-Aminoisobutanoate <=> (S)-Methylmalonate semialdehyde. L-Alanine + (S)-Methylmalonate semialdehyde <=> Pyruvate + L-3-Aminoisobutanoate (R04187, EC 2.6.1.18). Catalysed by beta-alanine--pyruvate transaminase: BBU_2914, BBU_5299.

## Modules complete in this genome
- Leucine degradation, leucine => acetoacetate + acetyl-CoA (M00036)
